Cofactor and Prosthetic Group Biosynthesis in Arcanobacterium haemolyticum DSM 20595
Subsystem of EMBL GEMs Arcanobacterium haemolyticum DSM 20595, a genome-scale metabolic model of Arcanobacterium haemolyticum DSM 20595. It holds 63 reactions and 51 genes.
The model file names no subsystems; reactions are grouped by the subsystem or pathway that their identifiers have in BiGG, VMH, KEGG or MetaCyc, so a group may be only a fragment of its pathway.

1. 4-aminobenzoate synthase (ADCL), EC 4.1.3.38
   4-amino-4-deoxychorismate => 4-Aminobenzoate + H+ + Pyruvate  (cytosol)
   Genes: WP_013170066.1

2. 1-deoxy-D-xylulose 5-phosphate synthase (DXPS), EC 2.2.1.7
   Glyceraldehyde 3-phosphate + H+ + Pyruvate => CO2 + 1-deoxy-D-xylulose 5-phosphate  (cytosol)
   Genes: WP_013170020.1

3. 1-deoxy-D-xylulose reductoisomerase (DXPRIi), EC 1.1.1.267
   1-deoxy-D-xylulose 5-phosphate + H+ + NADPH => 2-C-methyl-D-erythritol 4-phosphate + NADP+  (cytosol)
   Genes: WP_013169839.1

4. 2-C-methyl-D-erythritol 4-phosphate cytidylyltransferase (MEPCT), EC 2.7.7.60
   2-C-methyl-D-erythritol 4-phosphate + CTP + H+ => 4-(cytidine 5'-diphospho)-2-C-methyl-D-erythritol + Diphosphate  (cytosol)
   Genes: WP_013170833.1

5. 4-(cytidine 5'-diphospho)-2-C-methyl-D-erythritol kinase (CDPMEK), EC 2.7.1.148
   4-(cytidine 5'-diphospho)-2-C-methyl-D-erythritol + ATP => 2-phospho-4-(cytidine 5'-diphospho)-2-C-methyl-D-erythritol + ADP + H+  (cytosol)
   Genes: WP_013170762.1

6. 2-C-methyl-D-erythritol 2,4-cyclodiphosphate synthase (MECDPS), EC 4.6.1.12
   2-phospho-4-(cytidine 5'-diphospho)-2-C-methyl-D-erythritol => 2-C-methyl-D-erythritol 2,4-cyclodiphosphate + CMP  (cytosol)
   Genes: WP_041641085.1

7. 2C-methyl-D-erythritol 2,4 cyclodiphosphate dehydratase (MECDPDH2)
   2-C-methyl-D-erythritol 2,4-cyclodiphosphate + NADH => 1-hydroxy-2-methyl-2-(E)-butenyl 4-diphosphate + H2O + NAD+  (cytosol)
   Genes: WP_041640330.1

8. 1-hydroxy-2-methyl-2-(E)-butenyl 4-diphosphate reductase (dmpp) (DMPPS), EC 1.17.1.2
   H+ + 1-hydroxy-2-methyl-2-(E)-butenyl 4-diphosphate + NADH => Dimethylallyl diphosphate + H2O + NAD+  (cytosol)
   Genes: WP_013170115.1 or WP_013170690.1

9. Dimethylallyltranstransferase (DMATT), EC 2.5.1.1
   Dimethylallyl diphosphate + Isopentenyl diphosphate => Geranyl diphosphate + Diphosphate  (cytosol)
   Genes: WP_049765790.1

10. Geranyltranstransferase (GRTT), EC 2.5.1.10
   Geranyl diphosphate + Isopentenyl diphosphate => Farnesyl diphosphate + Diphosphate  (cytosol)
   Genes: WP_013170694.1 or WP_049765790.1

11. Octaprenyl pyrophosphate synthase (OCTDPS), EC 2.5.1.90
   Farnesyl diphosphate + 5 Isopentenyl diphosphate => All-trans-Octaprenyl diphosphate + 5 Diphosphate  (cytosol)
   Genes: WP_049765790.1

12. 1,4-dihydroxy-2-naphthoate octaprenyltransferase (DHNAOT)
   1,4-Dihydroxy-2-naphthoate + All-trans-Octaprenyl diphosphate => 2-Demethylmenaquinone 8 + CO2 + H+ + Diphosphate  (cytosol)
   Genes: WP_013169539.1

13. 1-hydroxy-2-methyl-2-(E)-butenyl 4-diphosphate reductase (ipdp) (IPDPS), EC 1.17.1.2
   H+ + 1-hydroxy-2-methyl-2-(E)-butenyl 4-diphosphate + NADH => H2O + Isopentenyl diphosphate + NAD+  (cytosol)
   Genes: WP_013170115.1 or WP_013170690.1

14. Aspartate 1-decarboxylase (ASP1DC), EC 4.1.1.15
   L-Aspartate + H+ => Beta-Alanine + CO2  (cytosol)
   Genes: WP_041640608.1

15. Pantothenate synthase (PANTS), EC 6.3.2.1
   Beta-Alanine + ATP + (R)-Pantoate => AMP + H+ + (R)-Pantothenate + Diphosphate  (cytosol)
   Genes: WP_013169515.1 or WP_013170096.1

16. Pantothenate kinase (PNTK), EC 2.7.1.33
   ATP + (R)-Pantothenate => D-4'-Phosphopantothenate + ADP + H+  (cytosol)
   Genes: WP_013170533.1 or WP_013170592.1

17. Phosphopantothenate-cysteine ligase (PPNCL2), EC 6.3.2.5
   D-4'-Phosphopantothenate + CTP + L-Cysteine => N-((R)-4-Phosphopantothenoyl)-L-cysteine + CMP + H+ + Diphosphate  (cytosol)
   Genes: WP_013170077.1

18. Phosphopantothenoylcysteine decarboxylase (PPCDC), EC 4.1.1.36
   N-((R)-4-Phosphopantothenoyl)-L-cysteine + H+ => CO2 + Pantetheine 4'-phosphate  (cytosol)
   Genes: WP_013170077.1

19. Pantetheine-phosphate adenylyltransferase (PTPATi), EC 2.7.7.3
   ATP + H+ + Pantetheine 4'-phosphate => Dephospho-CoA + Diphosphate  (cytosol)
   Genes: WP_013170291.1

20. Dephospho-CoA kinase (DPCOAK), EC 2.7.1.24
   ATP + Dephospho-CoA => ADP + CoA + H+  (cytosol)
   Genes: WP_013170114.1

21. Dihydrofolate synthase (DHFS), EC 6.3.2.17
   ATP + Dihydropteroate + L-Glutamate => ADP + 7,8-Dihydrofolate + H+ + Phosphate  (cytosol)
   Genes: WP_013169793.1

22. Dihydrofolate reductase (DHFR), EC 1.5.1.3
   7,8-Dihydrofolate + H+ + NADPH <=> NADP+ + 5,6,7,8-Tetrahydrofolate  (cytosol)
   Genes: WP_013169660.1

23. Erythrose 4-phosphate dehydrogenase (E4PD), EC 1.2.1.72
   D-Erythrose 4-phosphate + H2O + NAD+ <=> 4-Phospho-D-erythronate + 2 H+ + NADH  (cytosol)
   Genes: WP_013170106.1

24. Erythronate 4-phosphate (4per) dehydrogenase (PERD), EC 1.1.1.290
   4-Phospho-D-erythronate + NAD+ <=> H+ + NADH + 2-Oxo-3-hydroxy-4-phosphobutanoate  (cytosol)

25. O-Phospho-4-hydroxy-L-threonine:2-oxoglutarate aminotransferase (OHPBAT), EC 2.6.1.52
   L-Glutamate + 2-Oxo-3-hydroxy-4-phosphobutanoate <=> 2-Oxoglutarate + O-Phospho-4-hydroxy-L-threonine  (cytosol)

26. 2-oxoglutarate decarboxylase (OXGDC2), EC 4.1.1.71
   2-Oxoglutarate + H+ + Thiamine diphosphate => CO2 + Succinate semialdehyde-thiamin diphosphate anion  (cytosol)
   Genes: WP_013169544.1

27. 2-succinyl-6-hydroxy-2,4-cyclohexadiene 1-carboxylate synthase (SHCHCS2)
   Isochorismate + Succinate semialdehyde-thiamin diphosphate anion => 2-Succinyl-6-hydroxy-2,4-cyclohexadiene-1-carboxylate + Pyruvate + Thiamine diphosphate  (cytosol)
   Genes: WP_013169544.1

28. O-succinylbenzoate-CoA synthase (SUCBZS), EC 4.2.1.113
   2-Succinyl-6-hydroxy-2,4-cyclohexadiene-1-carboxylate => H2O + O-Succinylbenzoate  (cytosol)
   Genes: WP_013169543.1

29. O-succinylbenzoate-CoA ligase (SUCBZL), EC 6.2.1.26
   ATP + CoA + O-Succinylbenzoate => AMP + Diphosphate + O-Succinylbenzoyl-CoA  (cytosol)
   Genes: WP_081440736.1

30. Naphthoate synthase (NPHS), EC 4.1.3.36
   O-Succinylbenzoyl-CoA => CoA + 1,4-Dihydroxy-2-naphthoate  (cytosol)
   Genes: WP_041640620.1

31. Thiamin pyrophosphatase (TDP), EC 3.6.1.15
   H2O + Thiamine diphosphate => H+ + Phosphate + Thiamin monophosphate  (cytosol)
   Genes: WP_013170969.1

32. Thiamine-phosphate kinase (TMPK), EC 2.7.4.16
   ATP + Thiamin monophosphate => ADP + Thiamine diphosphate  (cytosol)
   Genes: WP_013170299.1

33. Acidphosphatase (THMDP), EC 3.1.3.2
   2 H2O + Thiamine diphosphate => H+ + 2 Phosphate + Thiamin  (cytosol)

34. FAD reductase (FADRx), EC 1.5.1.45
   FAD + H+ + NADH => FADH2 + NAD+  (cytosol)
   Genes: WP_013170477.1

35. GTP cyclohydrolase I (GTPCI), EC 3.5.4.16
   GTP + H2O => 2-Amino-4-hydroxy-6-(erythro-1,2,3-trihydroxypropyl)dihydropteridine triphosphate + Formate + H+  (cytosol)
   Genes: WP_013169508.1

36. Dihydroneopterin triphosphate pyrophosphatase (DNTPPA), EC 3.6.1.67
   2-Amino-4-hydroxy-6-(erythro-1,2,3-trihydroxypropyl)dihydropteridine triphosphate + H2O => Dihydroneopterin monophosphate + H+ + Diphosphate  (cytosol)
   Genes: WP_013169447.1 or WP_013170041.1 or WP_013170057.1

37. Dihydroneopterin monophosphate dephosphorylase (DNMPPA), EC 3.6.1.-
   Dihydroneopterin monophosphate + H2O => Dihydroneopterin + Phosphate  (cytosol)
   Genes: WP_013170057.1

38. GTP diphosphokinase (GTPDPK), EC 2.7.6.5
   ATP + GTP => AMP + Guanosine 3'-diphosphate 5'-triphosphate + H+  (cytosol)
   Genes: WP_013170050.1

39. Guanosine 3'-diphosphate 5'-triphosphate 3'-diphosphatase (GDPTPDP), EC 3.1.7.2
   Guanosine 3'-diphosphate 5'-triphosphate + H2O => GTP + Diphosphate  (cytosol)

40. Hydroxyethylthiazole kinase (HETZK), EC 2.7.1.50
   4-Methyl-5-(2-hydroxyethyl)-thiazole + ATP => 4-Methyl-5-(2-phosphoethyl)-thiazole + ADP + H+  (cytosol)
   Genes: WP_013170477.1

41. Thiamine-phosphate diphosphorylase (TMPPP), EC 2.5.1.3
   2-Methyl-4-amino-5-hydroxymethylpyrimidine diphosphate + 4-Methyl-5-(2-phosphoethyl)-thiazole + H+ => Diphosphate + Thiamin monophosphate  (cytosol)
   Genes: WP_013170475.1 or WP_013170476.1

42. Hydroxymethylpyrimidine kinase (ATP) (HMPK1), EC 2.7.1.49
   4-Amino-5-hydroxymethyl-2-methylpyrimidine + ATP => 4-Amino-2-methyl-5-phosphomethylpyrimidine + ADP + H+  (cytosol)
   Genes: WP_013170475.1

43. Phosphomethylpyrimidine kinase (PMPK), EC 2.7.4.7
   4-Amino-2-methyl-5-phosphomethylpyrimidine + ATP => 2-Methyl-4-amino-5-hydroxymethylpyrimidine diphosphate + ADP  (cytosol)
   Genes: WP_013170475.1

44. 2-Methyl-4-amino-5-hydroxymethylpyrimidine diphosphatase (2MAHMP)
   2-Methyl-4-amino-5-hydroxymethylpyrimidine diphosphate + H2O => 4-Amino-2-methyl-5-phosphomethylpyrimidine + H+ + Phosphate  (cytosol)
   Genes: WP_013170969.1

45. Isochorismate synthase (ICHORS), EC 5.4.4.2
   Chorismate <=> Isochorismate  (cytosol)
   Genes: WP_013169546.1

46. 3-methyl-2-oxobutanoate hydroxymethyltransferase (MOHMT), EC 2.1.2.11
   3-Methyl-2-oxobutanoate + H2O + 5,10-Methylenetetrahydrofolate => 2-Dehydropantoate + 5,6,7,8-Tetrahydrofolate  (cytosol)
   Genes: WP_013169958.1

47. 2-dehydropantoate 2-reductase (DPR), EC 1.1.1.169
   2-Dehydropantoate + H+ + NADPH => NADP+ + (R)-Pantoate  (cytosol)

48. NAD diphosphatase (NADDP), EC 3.6.1.9
   H2O + NAD+ => AMP + 2 H+ + NMN  (cytosol)
   Genes: WP_013169644.1 or WP_013169669.1

49. NAD kinase (NADK), EC 2.7.1.23
   ATP + NAD+ => ADP + H+ + NADP+  (cytosol)
   Genes: WP_013170163.1

50. NAD synthase (nh3) (NADS1), EC 6.3.1.5
   ATP + Deamino-NAD+ + Ammonium => AMP + H+ + NAD+ + Diphosphate  (cytosol)
   Genes: WP_013170332.1

51. Nicotinamidase (NNAM), EC 3.5.1.19
   H2O + Nicotinamide => Nicotinate + Ammonium  (cytosol)
   Genes: WP_013170770.1

52. Riboflavin kinase (RBFK), EC 2.7.1.26
   ATP + Riboflavin => ADP + FMN + H+  (cytosol)
   Genes: WP_013169859.1

53. FMN adenylyltransferase (FMNAT), EC 2.7.7.2
   ATP + FMN + H+ => FAD + Diphosphate  (cytosol)
   Genes: WP_013169859.1

54. FMN reductase (FMNRx), EC 1.5.1.42
   FMN + H+ + NADH => Reduced FMN + NAD+  (cytosol)
   Genes: WP_013170654.1 or WP_081440819.1

55. FMN reductase (FMNRx2), EC 1.5.1.39
   FMN + H+ + NADPH => Reduced FMN + NADP+  (cytosol)
   Genes: WP_013170654.1 or WP_081440819.1

56. Ribosylnicotinamide kinase (RNMK), EC 2.7.1.22
   ATP + N Ribosylnicotinamide C11H15N2O5 => ADP + H+ + NMN  (cytosol)
   Genes: WP_013170557.1

57. Formaldehyde dehydrogenase (FALDH2), EC 1.1.1, 1.1.1.284
   Hydroxymethylglutathione + NAD+ <=> S-Formylglutathione + H+ + NADH  (cytosol)
   Genes: WP_041640512.1

58. S-Formylglutathione hydralase (SFGTHi), EC 3.1.2.12
   S-Formylglutathione + H2O => Formate + Reduced glutathione + H+  (cytosol)

59. Formaldehyde glutathione ligase (spontaneous) (FALGTHLs), EC 4.4.1.22
   Formaldehyde + Reduced glutathione <=> Hydroxymethylglutathione  (cytosol)
   Genes: none (spontaneous)

60. Hypothetical enyme (HYPOE), EC 3.1.3.74
   H2O + Pyridoxamine 5'-phosphate => Phosphate + Pyridoxamine  (cytosol)
   Genes: WP_013170413.1

61. Pyridoxamine kinase (PYDAMK), EC 2.7.1.35
   ATP + Pyridoxamine => ADP + H+ + Pyridoxamine 5'-phosphate  (cytosol)

62. Pyridoxine 5-phosphate phosphatase (PDXPP), EC 3.1.3.74
   H2O + Pyridoxine 5'-phosphate => Phosphate + Pyridoxine  (cytosol)
   Genes: WP_013170413.1 or WP_013170921.1

63. Pyridoxine kinase (PYDXNK), EC 2.7.1.35
   ATP + Pyridoxine => ADP + H+ + Pyridoxine 5'-phosphate  (cytosol)

Genes: WP_013170969.1, WP_013170066.1, WP_041640608.1, WP_013170762.1, WP_013169660.1, WP_013169793.1, WP_013169539.1, WP_049765790.1, WP_013170115.1, WP_013170690.1, WP_013170057.1, WP_013169447.1, WP_013170041.1, WP_013170114.1, WP_013169839.1, WP_013170020.1, WP_013170106.1, WP_013170477.1, WP_041640512.1, WP_013169859.1, WP_013170654.1, WP_081440819.1, WP_013170694.1, WP_013169508.1, WP_013170050.1, WP_013170475.1, WP_013170413.1, WP_013169546.1, WP_041640330.1, WP_041641085.1, WP_013170833.1, WP_013169958.1, WP_013169644.1, WP_013169669.1, WP_013170163.1, WP_013170332.1, WP_013170770.1, WP_041640620.1, WP_013169544.1, WP_013169515.1, WP_013170096.1, WP_013170921.1, WP_013170533.1, WP_013170592.1, WP_013170077.1, WP_013170291.1, WP_013170557.1, WP_081440736.1, WP_013169543.1, WP_013170299.1, WP_013170476.1